# De Novo Triacylglycerol Biosynthesis TG(8:0/12:0/i-24:0) (SMP0102770, PW103810)

Organism: Mus musculus
Category: Metabolic

## Description
A triglyceride (TG, triacylglycerol, TAG, or triacylglyceride) is an ester derived from glycerol and three fatty acids. Triglycerides are the main constituents of body fat in humans and other animals, as well as vegetable fat. They are also present in the blood to enable the bidirectional transference of adipose fat and blood glucose from the liver, and are a major component of human skin oils (Wikipedia). De novo biosynthesis of triglycerides is also known as the phosphatidic acid pathway, and it is mainly associated with the liver and adipose tissue. All membrane-localized enzymes are coloured dark green in the image. First, dihydroxyacetone phosphate (or glycerone phosphate) from glycolysis is used by the cytosolic enzyme glycerol-3-phosphate dehydrogenase [NAD(+)] to synthesize sn-glycerol 3-phosphate. Second, the mitochondrial outer membrane enzyme glycerol-3-phosphate acyltransferase esterifies an acyl-group to the sn-1 position of sn-glycerol 3-phosphate to form 1-acyl-sn-glycerol 3-phosphate (lysophosphatidic acid or LPA). The next three steps are localized to the endoplasmic reticulum membrane. The enzyme 1-acyl-sn-glycerol-3-phosphate acyltransferase converts LPA into phosphatidic acid (1,2-diacyl-sn-glycerol 3-phosphate) by esterifying an acyl-group to the sn-2 position of the glycerol backbone. Next, magnesium-dependent phosphatidate phosphatase catalyzes the conversion of phosphatidic acid into diacylglycerol. Last, the enzyme diacylglycerol O-acyltransferase synthesizes triacylglycerol from diacylglycerol and a fatty acyl-CoA.

## Proteins
Diacylglycerol O-acyltransferase 1 (Dgat1, Q9Z2A7); Glycerol-3-phosphate acyltransferase 1, mitochondrial (Gpam, Q61586); Phosphatidate phosphatase LPIN1 (Lpin1, Q91ZP3); 1-acyl-sn-glycerol-3-phosphate acyltransferase beta (Agpat2, Q8K3K7); Glycerol-3-phosphate dehydrogenase [NAD(+)], cytoplasmic (Gpd1, P13707)

## Metabolites
Coenzyme A; DG(8:0/12:0/0:0); Dihydroxyacetone phosphate; Glycerol 3-phosphate; Hydrogen Ion; Isotetracosanoyl-CoA; LPA(8:0/0:0); Lauroyl-CoA; NAD; NADH; Octanoyl-CoA; PA(8:0/12:0); Phosphate; TG(8:0/12:0/i-24:0); Water

## Steps
1. NADH + Dihydroxyacetone phosphate + Hydrogen Ion => NAD + Glycerol 3-phosphate; enzyme: Glycerol-3-phosphate dehydrogenase [NAD(+)], cytoplasmic (Gpd1)
2. Octanoyl-CoA + Glycerol 3-phosphate => Coenzyme A + LPA(8:0/0:0); enzyme: Glycerol-3-phosphate acyltransferase 1, mitochondrial (Gpam)
3. Transport: LPA(8:0/0:0) [Mitochondrial Outer Membrane] => LPA(8:0/0:0) [Endoplasmic Reticulum Membrane]
4. LPA(8:0/0:0) + Lauroyl-CoA => Coenzyme A + PA(8:0/12:0); enzyme: 1-acyl-sn-glycerol-3-phosphate acyltransferase beta (Agpat2)
5. PA(8:0/12:0) + Water => DG(8:0/12:0/0:0) + Phosphate; enzyme: Phosphatidate phosphatase LPIN1 (Lpin1)
6. Isotetracosanoyl-CoA + DG(8:0/12:0/0:0) => Coenzyme A + TG(8:0/12:0/i-24:0); enzyme: Diacylglycerol O-acyltransferase 1 (Dgat1)

## Linked pathways
Glycolysis via Dihydroxyacetone phosphate